862515.4 (emmamglass/ProbioticsAndWomensHealth): fatty acid beta-oxidation II (peroxisome)
Organism: Hoylesella marshii DSM 16973 = JCM 13450
3 reactions and 2 genes.
The model file names no subsystems; reactions are grouped by the subsystem or pathway that their identifiers have in BiGG, VMH, KEGG or MetaCyc, so a group may be only a fragment of its pathway.
The model names genes by KEGG entries, such as lkm:EFP84_03675. These are probably homologs, not this organism's own genes.

1. Acyl-Coa Oxidase (rxn35692_c), EC 1.3.3.6
   Myristoyl-CoA + O2 => (2E)-Tetradecenoyl-CoA + H2O2  (cytosol)
   Genes: lkm:EFP84_03675

2. Acyl-Coa Oxidase (rxn35691_c), EC 1.3.3.6
   O2 + Palmitoyl-CoA => (2E)-Hexadecenoyl-CoA + H2O2  (cytosol)
   Genes: lkm:EFP84_03675

3. Acyl-Coa Oxidase (rxn35693_c), EC 1.3.3.6
   Hexanoyl-CoA + O2 => (2E)-Hexenoyl-CoA + H2O2  (cytosol)
   Genes: lkm:EFP84_03675 or fnu:FN1424